Pathway: Nicotinate and nicotinamide metabolism - Stenotrophomonas maltophilia R551-3
KEGG pathway smt00760
Organism: Stenotrophomonas maltophilia R551-3 (Prokaryotes > Bacteria > other Gammaproteobacteria > Stenotrophomonas)
Projected from a reference pathway through KEGG orthologs, so not all of it need apply to this organism.
Class: Metabolism > Metabolism of cofactors and vitamins

NAD biosynthesis, aspartate => quinolinate => NAD (module M00115, partly present):
(1) L-Aspartate => Iminoaspartate. Reaction R00481 or R07410 or R07407. No gene is listed for this step.
(2) Iminoaspartate => Quinolinate. Reaction R04292. No gene is listed for this step.
(3) Quinolinate => Nicotinate D-ribonucleotide. Nicotinate D-ribonucleotide + Diphosphate + CO2 <=> Quinolinate + 5-Phospho-alpha-D-ribose 1-diphosphate (R03348, EC 2.4.2.19). Catalysed by nicotinate-nucleotide pyrophosphorylase (carboxylating): Smal_1368.
(4) Nicotinate D-ribonucleotide <=> Deamino-NAD+. ATP + Nicotinate D-ribonucleotide <=> Diphosphate + Deamino-NAD+ (R03005, EC 2.7.7.18). Catalysed by nicotinate-nucleotide adenylyltransferase: Smal_2909.
(5) Deamino-NAD+ => NAD+. ATP + Deamino-NAD+ + L-Glutamine + H2O <=> AMP + Diphosphate + NAD+ + L-Glutamate (R00257, EC 6.3.5.1). Catalysed by NAD+ synthase (glutamine-hydrolysing): Smal_3162.

Further reactions:
  Succinate semialdehyde => Succinate. Succinate semialdehyde + NAD+ + H2O <=> Succinate + NADH + H+ (R00713, EC 1.2.1.16, 1.2.1.24). Catalysed by succinate-semialdehyde dehydrogenase / glutarate-semialdehyde dehydrogenase: Smal_1346; succinate-semialdehyde dehydrogenase: Smal_1825.
  Succinate semialdehyde => Succinate. Succinate semialdehyde + NADP+ + H2O <=> Succinate + NADPH + H+ (R00714, EC 1.2.1.16, 1.2.1.79). Catalysed by succinate-semialdehyde dehydrogenase / glutarate-semialdehyde dehydrogenase: Smal_1346; succinate-semialdehyde dehydrogenase: Smal_1825.
  Nicotinate D-ribonucleotide <=> Nicotinate. Nicotinate D-ribonucleotide + Diphosphate + ADP + Orthophosphate <=> Nicotinate + 5-Phospho-alpha-D-ribose 1-diphosphate + ATP + H2O + H+ (R01724, EC 6.3.4.21). Catalysed by nicotinate phosphoribosyltransferase: Smal_0559.
  Nicotinate D-ribonucleotide => Nicotinate D-ribonucleoside. Nicotinate D-ribonucleotide + H2O <=> Nicotinate D-ribonucleoside + Orthophosphate (R03346, EC 3.1.3.5). Catalysed by 5'-nucleotidase: Smal_2603; 5'/3'-nucleotidase: Smal_1458.
  Deamino-NAD+ => Nicotinate D-ribonucleotide. Deamino-NAD+ + H2O <=> AMP + Nicotinate D-ribonucleotide (R03004, EC 3.6.1.22, 3.6.1.9). Catalysed by NAD+ diphosphatase: Smal_3700; nucleoside triphosphate diphosphatase: Smal_3078.
  Nicotinamide => Nicotinate. Nicotinamide + H2O <=> Nicotinate + Ammonia (R01268, EC 3.5.1.19). Catalysed by nicotinamidase/pyrazinamidase: Smal_0214.
  NAD+ => Nicotinamide D-ribonucleotide. NAD+ + H2O <=> AMP + Nicotinamide D-ribonucleotide (R00103, EC 3.6.1.22, 3.6.1.9). Catalysed by NAD+ diphosphatase: Smal_3700; nucleoside triphosphate diphosphatase: Smal_3078.
  Nicotinamide D-ribonucleotide <=> NAD+. ATP + Nicotinamide D-ribonucleotide <=> Diphosphate + NAD+ (R00137, EC 2.7.7.18). Catalysed by nicotinate-nucleotide adenylyltransferase: Smal_2909.
  NAD+ => NADP+. ATP + NAD+ <=> ADP + NADP+ (R00104, EC 2.7.1.23). Catalysed by NAD+ kinase: Smal_2604.
  NAD+ <=> NADP+. NADPH + NAD+ + H+ <=> NADP+ + NADH + H+ (R13176, EC 7.1.1.1). Catalysed by proton-translocating NAD(P)+ transhydrogenase subunit alpha: Smal_0700, Smal_0704; proton-translocating NAD(P)+ transhydrogenase subunit beta: Smal_0705.
  Nicotinamide D-ribonucleotide => Nicotinate D-ribonucleotide. Nicotinamide D-ribonucleotide + H2O <=> Nicotinate D-ribonucleotide + Ammonia (R02322, EC 3.5.1.42). Catalysed by nicotinamide-nucleotide amidase: Smal_1473.
  Nicotinamide D-ribonucleotide => Nicotinamide-beta-riboside. Nicotinamide D-ribonucleotide + H2O <=> Nicotinamide-beta-riboside + Orthophosphate (R02323, EC 3.1.3.5). Catalysed by 5'-nucleotidase: Smal_2603; 5'/3'-nucleotidase: Smal_1458.
